One subsystem of output_pathwaytools_LF82 (PaulineGHG/aucomana), a genome-scale metabolic model of an organism or community that the file does not name: 11 reactions and 14 genes.

1. Fructose-bisphosphate aldolase
   β-D-fructose 1,6-bisphosphate <=> glycerone phosphate + D-glyceraldehyde 3-phosphate  (cytosol)
   Genes: (LF82_0623) or (LF82_538)

2. Fructose-bisphosphate aldolase class 2
   D-sedoheptulose 1,7-bisphosphate <=> glycerone phosphate + D-erythrose 4-phosphate  (cytosol)
   Genes: (LF82_0623) or (LF82_538)

3. Triosephosphate isomerase
   D-glyceraldehyde 3-phosphate <=> glycerone phosphate  (cytosol)
   Genes: LF82_2292

4. Transketolase 2
   D-erythrose 4-phosphate + D-xylulose 5-phosphate <=> β-D-fructofuranose 6-phosphate + D-glyceraldehyde 3-phosphate  (cytosol)
   Genes: LF82_2271

5. Transketolase 1
   D-sedoheptulose 7-phosphate + D-glyceraldehyde 3-phosphate <=> D-ribose 5-phosphate + D-xylulose 5-phosphate  (cytosol)
   Genes: (LF82_2270) or (LF82_2271)

6. ribose-5-phosphate isomerase A
   D-ribose 5-phosphate <=> D-ribulose 5-phosphate  (cytosol)
   Genes: (LF82_1922) or (LF82_1923)

7. phosphoribulokinase
   D-ribulose 5-phosphate + ATP <=> H+ + D-ribulose-1,5-bisphosphate + ADP  (cytosol)
   Genes: LF82_1721

8. ribulose-phosphate 3-epimerase
   D-ribulose 5-phosphate <=> D-xylulose 5-phosphate  (cytosol)
   Genes: (LF82_1920) or (LF82_321)

9. Fructose-1,6-bisphosphatase class II glpX
   β-D-fructose 1,6-bisphosphate + H2O => phosphate + β-D-fructofuranose 6-phosphate  (cytosol)
   Genes: (LF82_0625) or (LF82_0874)

10. Phosphoglycerate kinase
   3-phospho-D-glycerate + ATP <=> 3-phospho-D-glyceroyl phosphate + ADP  (cytosol)
   Genes: LF82_1630

11. glyceraldehyde-3-phosphate dehydrogenase A
   3-phospho-D-glyceroyl phosphate + NADPH + H+ => NADP+ + D-glyceraldehyde 3-phosphate + phosphate  (cytosol)
   Genes: LF82_0801

Genes: LF82_0801, LF82_2270, LF82_2271, LF82_0623, LF82_538, LF82_0625, LF82_0874, LF82_1630, LF82_1721, LF82_1922, LF82_1923, LF82_1920, LF82_321, LF82_2292

Subsystem: Calvin-Benson-Bassham cycle